Aliivibrio_sp_A13_bc59_testmultiplegenomes (TheMEMOLab/SalmonMicrobialGenomeAtlas_SMGA): D-Glutamine and D-glutamate metabolism
Organism: an organism or community that the file does not name
3 reactions and 3 genes.
The model file names no subsystems; reactions are grouped by the subsystem or pathway that their identifiers have in BiGG, VMH, KEGG or MetaCyc, so a group may be only a fragment of its pathway.

1. glutamate racemase (R_rxn00193), EC 5.1.1.3
   L-Glutamate <=> D-Glutamate  (cytosol)
   Genes: Aliivibrio_sp._A13_bc59__testmultiplegenomes.RAST.CDS.2181

2. UDP N acetylmuramoyl L alanine D glutamate ligaseADP forming (R_rxn02008), EC 6.3.2.9
   ATP + D-Glutamate + UDP-N-acetylmuramoyl-L-alanine => H+ + ADP + Phosphate + UDP-N-acetylmuramoyl-L-alanyl-D-glutamate  (cytosol)
   Genes: Aliivibrio_sp._A13_bc59__testmultiplegenomes.RAST.CDS.2697

3. UDP N acetylmuramate L alanine ligase ADP forming (R_rxn02286), EC 6.3.2.8
   ATP + L-Alanine + UDP-N-acetylmuramate => H+ + ADP + Phosphate + UDP-N-acetylmuramoyl-L-alanine  (cytosol)
   Genes: Aliivibrio_sp._A13_bc59__testmultiplegenomes.RAST.CDS.2700